1496.5105.PATRIC.KEGGprot.bhi (csbl/cdifficile_diet_interactions): Peptidoglycan biosynthesis
Organism: an organism or community that the file does not name
8 reactions and 10 genes.
The model file names no subsystems; reactions are grouped by the subsystem or pathway that their identifiers have in BiGG, VMH, KEGG or MetaCyc, so a group may be only a fragment of its pathway.
Identifiers like thu:AC731_011185 are KEGG genes, often of other species, which seem to stand in for this genome's matching genes.

- UDP-N-acetylmuramoyl-L-alanyl-D-glutamyl-L-lysine + ATP + Ala-Ala <=> UDP-N-acetylmuramoyl-L-alanyl-D-glutamyl-L-lysyl-D-alanyl-D-alanine + ADP + Phosphate + H+ in the cytosol. Udp-N-Acetylmuramoyl-L-Alanyl-D-Glutamyl-L-Lysine:Alanyl-D-Alanine Ligase (Adp-Forming) (EC 6.3.2.10), encoded by thu:AC731_011185 or halk:CUU95_12670 or dsf:UWK_01734 or cdf:CD630_26550.
- Bactoprenyl diphosphate + H2O => Undecaprenylphosphate + Phosphate + 2 H+ in the cytosol. Undecaprenyl-diphosphate phosphohydrolase (EC 3.6.1.27), encoded by pdc:CDIF630_03270 or cdf:CD630_13320 or cari:FNU76_10650.
- UDPMurAc(oyl-L-Ala-D-gamma-Glu-L-Lys-D-Ala-D-Ala) + Undecaprenylphosphate <=> MurAc(oyl-L-Ala-D-gamma-Glu-L-Lys-D-Ala-D-Ala)-diphospho- undecaprenol + UMP in the cytosol. Udpmurac(Oyl-L-Ala-D-Gamma-Glu-L-Lys-D-Ala-D-Ala):Undecaprenyl-Phosphate Phospho-N-Acetylmuramoyl-Pentapeptide-Transferase (EC 2.7.8.13), encoded by pdc:CDIF630_02908.
- Undecaprenylphosphate + UDP-N-acetylmuramoyl-L-alanyl-D-glutamyl-6-carboxy-L-lysyl-D-alanyl- D-alanine <=> UMP + Undecaprenyl-diphospho-N-acetylmuramoyl-L-alanyl-D-glutamyl-meso-2-6-diaminopimeloyl-D-alanyl-D-alanine in the cytosol. Udp-N-Acetylmuramoyl-L-Alanyl-Gamma-D-Glutamyl-Meso-2,6-Diaminopimeloyl-D-Alanyl-D-Alanine:Undecaprenyl-Phosphate Phospho-N-Acetylmuramoyl-Pentapeptide-Transferase (EC 2.7.8.13), encoded by pdc:CDIF630_02908.
- Undecaprenyl-diphospho-N-acetylmuramoyl-L-alanyl-D-glutamyl-meso-2-6-diaminopimeloyl-D-alanyl-D-alanine + UDP-N-acetylglucosamine <=> Undecaprenyl-diphospho-N-acetylmuramoyl--N-acetylglucosamine-L-ala-D-glu-meso-2-6-diaminopimeloyl-D-ala-D-ala + UDP in the cytosol. Udp-N-Acetyl-D-Glucosamine:Undecaprenyl-Diphospho-N-Acetylmuramoyl-L-Alanyl-Gamma-D-Glutamyl-Meso-2,6-Diaminopimeloyl-D-Alanyl-D-Alanine 4-Beta-N-Acetylglucosaminlytransferase (EC 2.4.1.227), encoded by pdc:CDIF630_02905 or lxy:O159_16300.
- MurAc(oyl-L-Ala-D-gamma-Glu-L-Lys-D-Ala-D-Ala)-diphospho- undecaprenol + UDP-N-acetylglucosamine <=> Undecaprenyl-diphospho-N-acetylmuramoyl-(N-acetylglucosamine)-L-alanyl-gamma-D-glutamyl-L-lysyl-D-alanyl-D-alanine + UDP in the cytosol. Udp-N-Acetyl-D-Glucosamine:N-Acetyl-Alpha-D-Muramyl(Oyl-L-Ala-Gamma-D-Glu-L-Lys-D-Ala-D-Ala)-Diphosphoundecaprenol 4-Beta-N-Acetylglucosaminlytransferase (EC 2.4.1.227), encoded by pdc:CDIF630_02905 or lxy:O159_16300.
- ATP + L-Lysine + UDP-N-acetylmuramoyl-L-alanyl-D-glutamate => UDP-N-acetylmuramoyl-L-alanyl-gamma-D-glutamyl-L-lysine + ADP + Phosphate + H+ in the cytosol. UDP-N-acetylmuramoyl-L-alanyl-D-glutamate:L-lysine ligase (EC 6.3.2.7), no gene assigned.
- ATP + Ala-Ala + UDP-N-acetylmuramoyl-L-alanyl-gamma-D-glutamyl-L-lysine => UDPMurAc(oyl-L-Ala-D-gamma-Glu-L-Lys-D-Ala-D-Ala) + ADP + Phosphate + H+ in the cytosol. UDP-N-acetylmuramoyl-L-alanyl-D-glutamyl-L-lysine:alanyl-D-alanine (EC 6.3.2.10), no gene assigned.

Genes: thu:AC731_011185, halk:CUU95_12670, dsf:UWK_01734, cdf:CD630_26550, pdc:CDIF630_03270, cdf:CD630_13320, cari:FNU76_10650, pdc:CDIF630_02905, lxy:O159_16300, pdc:CDIF630_02908